Metabolic pathways - Kerstersia gyiorum (part 6 of 7)
KEGG pathway kgy01100
Organism: Kerstersia gyiorum (Prokaryotes > Bacteria > Betaproteobacteria > Kerstersia)
Projected from a reference pathway through KEGG orthologs, so not all of it need apply to this organism.

Further reactions
2-Hydroxy-2,4-pentadienoate <=> 2-Hydroxy-6-oxoocta-2,4,7-trienoate. 2-Hydroxy-6-oxoocta-2,4,7-trienoate + H2O <=> 2-Hydroxy-2,4-pentadienoate + Acrylic acid (R05362, EC 3.7.1.9). Catalysed by 2-hydroxymuconate-semialdehyde hydrolase: EHF36_04900.
2-Hydroxy-6-oxoocta-2,4,7-trienoate <=> 3-Vinylcatechol. 3-Vinylcatechol + Oxygen <=> 2-Hydroxy-6-oxoocta-2,4,7-trienoate (R05404, EC 1.13.11.2). Catalysed by catechol 2,3-dioxygenase: EHF36_04915.
2-Methylprop-2-enoyl-CoA <=> (S)-3-Hydroxyisobutyryl-CoA. 2-Methylprop-2-enoyl-CoA + H2O <=> (S)-3-Hydroxyisobutyryl-CoA (R04224, EC 4.2.1.17). Catalysed by 3-hydroxyacyl-CoA dehydrogenase / enoyl-CoA hydratase / 3-hydroxybutyryl-CoA epimerase: EHF36_02285.
(S)-3-Hydroxyisobutyrate <=> (S)-Methylmalonate semialdehyde. (S)-3-Hydroxyisobutyrate + NAD+ <=> (S)-Methylmalonate semialdehyde + NADH + H+ (R05066, EC 1.1.1.31). Catalysed by 3-hydroxyisobutyrate dehydrogenase: mmsB (EHF36_10810).
(S)-Methylmalonate semialdehyde <=> Propanoyl-CoA. (S)-Methylmalonate semialdehyde + CoA + NAD+ <=> Propanoyl-CoA + CO2 + NADH + H+ (R00935, EC 1.2.1.27). Catalysed by malonate-semialdehyde dehydrogenase (acetylating) / methylmalonate-semialdehyde dehydrogenase: EHF36_10815, EHF36_14785.
(S)-Methylmalonate semialdehyde <=> L-3-Aminoisobutanoate. L-Alanine + (S)-Methylmalonate semialdehyde <=> Pyruvate + L-3-Aminoisobutanoate (R04187, EC 2.6.1.18). Catalysed by beta-alanine--pyruvate transaminase: EHF36_14790.
D-Phenylalanine <=> Phenylpyruvate. D-Phenylalanine + H2O + Quinone <=> Phenylpyruvate + Ammonia + Hydroquinone (R01374, EC 1.4.5.1). Catalysed by D-amino-acid dehydrogenase: EHF36_02420, EHF36_02920, EHF36_10770.
Phenylpyruvate <=> 2-Hydroxyphenylacetate. Phenylpyruvate + Oxygen <=> 2-Hydroxyphenylacetate + CO2 (R01372, EC 1.13.11.27). Catalysed by 4-hydroxyphenylpyruvate dioxygenase: EHF36_16125.
D-Phenylalanine <=> Phenylpyruvate. D-Phenylalanine + 2-Oxoglutarate <=> Phenylpyruvate + D-Glutamate (R01582, EC 2.6.1.21). Catalysed by D-alanine transaminase: EHF36_15960.
2-Phenylacetamide <=> Phenylacetic acid. 2-Phenylacetamide + H2O <=> Phenylacetic acid + Ammonia (R02540, EC 3.5.1.4). Catalysed by amidase: EHF36_13850, EHF36_15760.
Phenylacetic acid <=> Phenylacetaldehyde. Phenylacetaldehyde + NAD+ + H2O <=> Phenylacetic acid + NADH + H+ (R02536, EC 1.2.1.39). Catalysed by phenylacetaldehyde dehydrogenase: EHF36_00670, EHF36_15885.
2,5-Dihydroxybenzoate <=> Maleylpyruvate. 2,5-Dihydroxybenzoate + Oxygen <=> Maleylpyruvate (R02656, EC 1.13.11.4). Catalysed by gentisate 1,2-dioxygenase: EHF36_09770.
3-Fumarylpyruvate <=> Fumarate + Pyruvate. 3-Fumarylpyruvate + H2O <=> Fumarate + Pyruvate (R01085, EC 3.7.1.20). Catalysed by fumarylpyruvate hydrolase: EHF36_05570.
4-Hydroxyphenylacetaldehyde <=> 4-Hydroxyphenylacetate. 4-Hydroxyphenylacetaldehyde + NAD+ + H2O <=> 4-Hydroxyphenylacetate + NADH + H+ (R02695, EC 1.2.1.39). Catalysed by phenylacetaldehyde dehydrogenase: EHF36_00670, EHF36_15885.
4-Hydroxyphenylacetate <=> 3,4-Dihydroxyphenylacetate. 4-Hydroxyphenylacetate + Oxygen + NADH + H+ <=> 3,4-Dihydroxyphenylacetate + NAD+ + H2O (R02698, EC 1.14.14.9). Catalysed by 4-hydroxyphenylacetate 3-monooxygenase: hpaB (EHF36_15900); 4-hydroxyphenylacetate 3-hydroxylase, reductase component: EHF36_15915; 4-hydroxyphenylacetate 3-monooxygenase: EHF36_15920.
Ferulate <=> Feruloyl-CoA. Ferulate + CoA + ATP <=> Feruloyl-CoA + Products of ATP breakdown (R05744, EC 6.2.1.34). Catalysed by trans-feruloyl-CoA synthase: EHF36_07025.
Itaconate <=> Itaconyl-CoA. ATP + Itaconate + CoA <=> ADP + Orthophosphate + Itaconyl-CoA (R02404, EC 6.2.1.5). Catalysed by succinyl-CoA synthetase alpha subunit: sucD; succinyl-CoA synthetase beta subunit: EHF36_05495.
2-Aminomuconate <=> gamma-Oxalocrotonate. 2-Aminomuconate + H2O <=> gamma-Oxalocrotonate + Ammonia (R03887, EC 3.5.99.5). Catalysed by 2-aminomuconate deaminase: EHF36_16930.
GTP <=> Guanosine 3'-diphosphate 5'-triphosphate. ATP + GTP <=> AMP + Guanosine 3'-diphosphate 5'-triphosphate (R00429, EC 2.7.6.5). Catalysed by GTP pyrophosphokinase: EHF36_13915; GTP diphosphokinase / guanosine-3',5'-bis(diphosphate) 3'-diphosphatase: EHF36_08950.
Guanosine 3'-diphosphate 5'-triphosphate <=> Guanosine 3',5'-bis(diphosphate). Guanosine 3'-diphosphate 5'-triphosphate + H2O <=> Guanosine 3',5'-bis(diphosphate) + Orthophosphate (R03409, EC 3.6.1.11, 3.6.1.40). Catalysed by exopolyphosphatase / guanosine-5'-triphosphate,3'-diphosphate pyrophosphatase: ppx (EHF36_11660).
Guanosine 3',5'-bis(diphosphate) <=> GDP. Guanosine 3',5'-bis(diphosphate) + H2O <=> GDP + Diphosphate (R00336, EC 3.1.7.2). Catalysed by GTP diphosphokinase / guanosine-3',5'-bis(diphosphate) 3'-diphosphatase: EHF36_08950.
Xanthosine 5'-phosphate <=> Xanthosine. Xanthosine 5'-phosphate + H2O <=> Xanthosine + Orthophosphate (R02719, EC 3.1.3.5). Catalysed by 5'/3'-nucleotidase: EHF36_00410, surE; 5'-nucleotidase / UDP-sugar diphosphatase: EHF36_04235.
dGTP <=> dGMP. dGTP + H2O <=> dGMP + Diphosphate (R01855, EC 3.6.1.-). Catalysed by XTP/dITP diphosphohydrolase: rdgB (EHF36_08385).
dGTP <=> Deoxyguanosine. dGTP + H2O <=> Deoxyguanosine + Triphosphate (R01856, EC 3.1.5.1). Catalysed by dGTPase: dgt (EHF36_04160), EHF36_16135.
Deoxyguanosine <=> dGMP. dGMP + H2O <=> Deoxyguanosine + Orthophosphate (R01968, EC 3.1.3.5). Catalysed by 5'/3'-nucleotidase: EHF36_00410, surE; 5'-nucleotidase / UDP-sugar diphosphatase: EHF36_04235.
Dihydrofolate <=> Folate. Dihydrofolate + NAD+ <=> Folate + NADH + H+ (R02235, EC 1.5.1.3). Catalysed by dihydrofolate reductase: EHF36_14575.
Folate <=> Tetrahydrofolate. Tetrahydrofolate + 2 NAD+ <=> Folate + 2 NADH + 2 H+ (R00937, EC 1.5.1.3). Catalysed by dihydrofolate reductase: EHF36_14575.
Tetrahydrofolate <=> 10-Formyltetrahydrofolate. 10-Formyltetrahydrofolate + H2O <=> Formate + Tetrahydrofolate (R00944, EC 3.5.1.10). Catalysed by formyltetrahydrofolate deformylase: purU (EHF36_02790).
Folinic acid <=> 5,10-Methenyltetrahydrofolate. ATP + Folinic acid + H+ <=> ADP + Orthophosphate + 5,10-Methenyltetrahydrofolate (R02301, EC 6.3.3.2). Catalysed by 5-formyltetrahydrofolate cyclo-ligase: EHF36_15680.
Tetrahydrofolate <=> 10-Formyltetrahydrofolate. L-Methionyl-tRNA + 10-Formyltetrahydrofolate <=> Tetrahydrofolate + N-Formylmethionyl-tRNA (R03940, EC 2.1.2.9). Catalysed by methionyl-tRNA formyltransferase: EHF36_01160.
Tetrahydrofolate <=> 5,10-Methenyltetrahydrofolate. 5'-Phosphoribosylglycinamide + 5,10-Methenyltetrahydrofolate + H2O <=> 5'-Phosphoribosyl-N-formylglycinamide + Tetrahydrofolate (R04326, EC 2.1.2.2). Catalysed by phosphoribosylglycinamide formyltransferase 1: EHF36_07630.
Folate <=> Tetrahydrofolate. Tetrahydrofolate + 2 NADP+ <=> Folate + 2 NADPH + 2 H+ (R00940, EC 1.5.1.3). Catalysed by dihydrofolate reductase: EHF36_14575.
Dihydrofolate <=> Folate. Dihydrofolate + NADP+ <=> Folate + NADPH + H+ (R02236, EC 1.5.1.3). Catalysed by dihydrofolate reductase: EHF36_14575.
L-Methionine <=> Methanethiol. O-Acetyl-L-homoserine + Methanethiol <=> L-Methionine + Acetate (R00651, EC 2.5.1.49). Catalysed by O-acetylhomoserine (thiol)-lyase: EHF36_09255, EHF36_10940, EHF36_17035.
Thiosulfate <=> Sulfite. Thiosulfate + Cyanide ion <=> Sulfite + Thiocyanate (R01931, EC 2.8.1.1). Catalysed by thiosulfate/3-mercaptopyruvate sulfurtransferase: EHF36_08935, EHF36_11745, EHF36_15375.
P1,P4-Bis(5'-adenosyl)tetraphosphate <=> ADP. P1,P4-Bis(5'-adenosyl)tetraphosphate + H2O <=> 2 ADP (R00125, EC 3.6.1.41). Catalysed by bis(5'-nucleosyl)-tetraphosphatase (symmetrical): EHF36_00915.
AMP <=> Adenine. AMP + H2O <=> Adenine + D-Ribose 5-phosphate (R00182, EC 3.2.2.4). Catalysed by AMP nucleosidase: EHF36_12150.
AMP <=> Adenosine. ATP + Adenosine <=> ADP + AMP (R00185, EC 2.7.1.20). Catalysed by adenosine kinase: EHF36_00960.
Adenosine <=> Adenine. Adenosine + Orthophosphate <=> Adenine + alpha-D-Ribose 1-phosphate (R01561, EC 2.4.2.1). Catalysed by purine-nucleoside/S-methyl-5'-thioadenosine phosphorylase / adenosine deaminase: pgeF.
AMP <=> Adenine. AMP + Diphosphate <=> Adenine + 5-Phospho-alpha-D-ribose 1-diphosphate (R00190, EC 2.4.2.7). Catalysed by adenine phosphoribosyltransferase: EHF36_14960.
3',5'-Cyclic AMP <=> AMP. 3',5'-Cyclic AMP + H2O <=> AMP (R00191, EC 3.1.4.53). Catalysed by 3',5'-cyclic-AMP phosphodiesterase: EHF36_00435, EHF36_08260.
dAMP <=> Deoxyadenosine. dAMP + H2O <=> Deoxyadenosine + Orthophosphate (R02088, EC 3.1.3.5). Catalysed by 5'/3'-nucleotidase: EHF36_00410, surE; 5'-nucleotidase / UDP-sugar diphosphatase: EHF36_04235.
Methanesulfonic acid <=> Sulfite. Methanesulfonic acid + Reduced FMN + Oxygen <=> FMN + Sulfite + H2O + Formaldehyde (R10206, EC 1.14.14.34, 1.14.14.5). Catalysed by FMN reductase: ssuE (EHF36_15930); alkanesulfonate monooxygenase: ssuD (EHF36_03415), EHF36_14245.
L-Methionine <=> L-Methionine S-oxide. L-Methionine + Thioredoxin disulfide + H2O <=> L-Methionine S-oxide + Thioredoxin (R02025, EC 1.8.4.14). Catalysed by L-methionine (R)-S-oxide reductase: EHF36_13155.
1-(5'-Phosphoribosyl)-5-amino-4-imidazolecarboxamide <=> 5-Amino-4-imidazolecarboxyamide. 1-(5'-Phosphoribosyl)-5-amino-4-imidazolecarboxamide + Diphosphate <=> 5-Amino-4-imidazolecarboxyamide + 5-Phospho-alpha-D-ribose 1-diphosphate (R04378, EC 2.4.2.7). Catalysed by adenine phosphoribosyltransferase: EHF36_14960.
Dimethylallyl diphosphate <=> tRNA containing 6-isopentenyladenosine. Dimethylallyl diphosphate + tRNA adenine <=> Diphosphate + tRNA containing 6-isopentenyladenosine (R01122, EC 2.5.1.75). Catalysed by tRNA dimethylallyltransferase: miaA (EHF36_06420).
3-Methyl-2-oxobutanoic acid <=> L-Valine. L-Valine + Pyruvate <=> 3-Methyl-2-oxobutanoic acid + L-Alanine (R01215, EC 2.6.1.66). Catalysed by alanine-synthesizing transaminase: EHF36_14745.
D-Fructose 1-phosphate <=> Glycerone phosphate. D-Fructose 1-phosphate <=> Glycerone phosphate + D-Glyceraldehyde (R02568, EC 4.1.2.13). Catalysed by fructose-bisphosphate aldolase, class I: EHF36_12550.
D-Mannose <=> D-Mannose 6-phosphate. Protein N(pi)-phospho-L-histidine + D-Mannose <=> Protein histidine + D-Mannose 6-phosphate (R02630, EC 2.7.1.191). Catalysed by mannose PTS system EIIA component: EHF36_07120.
alpha-D-Glucose <=> beta-D-Glucose (R01602, EC 5.1.3.3). Catalysed by aldose 1-epimerase: EHF36_13600.
CTP <=> CMP. CTP + H2O <=> CMP + Diphosphate (R00515, EC 3.6.1.-). Catalysed by nucleoside triphosphate pyrophosphatase: EHF36_04970.
CMP <=> Cytidine. CMP + H2O <=> Cytidine + Orthophosphate (R00511, EC 3.1.3.5). Catalysed by 5'/3'-nucleotidase: EHF36_00410, surE; 5'-nucleotidase / UDP-sugar diphosphatase: EHF36_04235.
CDP <=> CMP. ATP + CMP <=> ADP + CDP (R00512, EC 2.7.4.25). Catalysed by CMP/dCMP kinase: EHF36_12630.
dCTP <=> dUTP. dCTP + H2O <=> dUTP + Ammonia (R02325, EC 3.5.4.13). Catalysed by dCTP deaminase: EHF36_14610.
dUDP <=> dUMP. ATP + dUMP <=> ADP + dUDP (R02098, EC 2.7.4.9). Catalysed by dTMP kinase: EHF36_08715.
D-Lysine <=> 6-Amino-2-oxohexanoate. D-Lysine + 2-Oxo acid <=> 6-Amino-2-oxohexanoate + D-Amino acid (R02851, EC 2.6.1.21). Catalysed by D-alanine transaminase: EHF36_15960.
Cadaverine <=> 5-Aminopentanal. Cadaverine + H2O + Oxygen <=> 5-Aminopentanal + Ammonia + Hydrogen peroxide (R06740, EC 1.4.3.21). Catalysed by primary-amine oxidase: EHF36_00665.
L-Serine <=> D-Serine (R00589, EC 5.1.1.10). Catalysed by amino-acid racemase: EHF36_12245, EHF36_13325.
L-Serine <=> Dehydroalanine. L-Serine <=> Dehydroalanine + H2O (R00590, EC 4.3.1.17). Catalysed by L-serine/L-threonine ammonia-lyase: EHF36_10920.
L-Serine <=> 5,10-Methylenetetrahydromethanopterin. L-Serine + 5,6,7,8-Tetrahydromethanopterin <=> 5,10-Methylenetetrahydromethanopterin + Glycine + H2O (R09099, EC 2.1.2.1). Catalysed by glycine hydroxymethyltransferase: EHF36_01050, EHF36_14840.
N-Acetyl-D-glucosamine <=> N-Acetyl-alpha-D-glucosamine 1-phosphate. N-Acetyl-D-glucosamine + ATP <=> N-Acetyl-alpha-D-glucosamine 1-phosphate + ADP (R08968, EC 2.7.1.162, 2.7.1.-). Catalysed by N-acetylmuramate 1-kinase: EHF36_06340.
Chitobiose <=> N-Acetyl-D-glucosamine. Chitobiose + H2O <=> 2 N-Acetyl-D-glucosamine (R00022, EC 3.2.1.52). Catalysed by beta-N-acetylhexosaminidase: EHF36_11580.
Uroporphyrinogen I <=> Coproporphyrinogen I. Uroporphyrinogen I <=> Coproporphyrinogen I + 4 CO2 (R04972, EC 4.1.1.37). Catalysed by uroporphyrinogen decarboxylase: EHF36_01570.
Heme <=> Heme O. Heme + H2O + trans,trans-Farnesyl diphosphate <=> Heme O + Diphosphate (R07411, EC 2.5.1.141). Catalysed by heme o synthase: EHF36_00775, EHF36_15435.
Hydroxyproline <=> L-1-Pyrroline-3-hydroxy-5-carboxylate. Hydroxyproline + NAD+ <=> L-1-Pyrroline-3-hydroxy-5-carboxylate + NADH + H+ (R03291, EC 1.5.1.2). Catalysed by pyrroline-5-carboxylate reductase: EHF36_08475.
Hydroxyproline <=> L-1-Pyrroline-3-hydroxy-5-carboxylate. Hydroxyproline + NADP+ <=> L-1-Pyrroline-3-hydroxy-5-carboxylate + NADPH + H+ (R03293, EC 1.5.1.2). Catalysed by pyrroline-5-carboxylate reductase: EHF36_08475.
alpha-D-Ribose 1-phosphate <=> D-Ribose 5-phosphate (R01057, EC 5.4.2.2). Catalysed by phosphomannomutase / phosphoglucomutase: EHF36_03110.
UMP <=> UTP. UTP + H2O <=> UMP + Diphosphate (R00662, EC 3.6.1.-). Catalysed by nucleoside triphosphate pyrophosphatase: EHF36_04970.
UMP <=> Uridine. UMP + H2O <=> Uridine + Orthophosphate (R00963, EC 3.1.3.5). Catalysed by 5'/3'-nucleotidase: EHF36_00410, surE; 5'-nucleotidase / UDP-sugar diphosphatase: EHF36_04235.
UMP <=> Uracil. UMP + Diphosphate <=> Uracil + 5-Phospho-alpha-D-ribose 1-diphosphate (R00966, EC 2.4.2.9). Catalysed by uracil phosphoribosyltransferase: EHF36_14460; pyrimidine operon attenuation protein / uracil phosphoribosyltransferase: pyrR (EHF36_00895).
1-Phosphatidyl-D-myo-inositol <=> Inositol 1-phosphate. 1-Phosphatidyl-D-myo-inositol + H2O <=> Inositol 1-phosphate + 1,2-Diacyl-sn-glycerol (R03332, EC 3.1.4.3). Catalysed by phospholipase C: EHF36_05395, EHF36_05400, EHF36_07550.
Inositol 1-phosphate <=> myo-Inositol. Inositol 1-phosphate + H2O <=> myo-Inositol + Orthophosphate (R01185, EC 3.1.3.25). Catalysed by myo-inositol-1(or 4)-monophosphatase: EHF36_08130, EHF36_12085, EHF36_14355.
Menaquinone <=> Menaquinol. Menaquinone + H+ + NADH <=> Menaquinol + NAD+ (R02964, EC 1.6.5.2). Catalysed by NAD(P)H dehydrogenase (quinone): EHF36_08845.
4-Hydroxybenzoate <=> 4-Hydroxybenzaldehyde. 4-Hydroxybenzaldehyde + NAD+ + H2O <=> 4-Hydroxybenzoate + NADH + H+ (R01293, EC 1.2.1.28). Catalysed by benzaldehyde dehydrogenase (NAD): EHF36_13905.
3,4-Dihydroxybenzoate <=> 4-Carboxy-2-hydroxymuconate semialdehyde. 3,4-Dihydroxybenzoate + Oxygen <=> 4-Carboxy-2-hydroxymuconate semialdehyde (R01632, EC 1.13.11.8). Catalysed by protocatechuate 4,5-dioxygenase, alpha chain: EHF36_01705, ligA (EHF36_11935), ligA (EHF36_13175); protocatechuate 4,5-dioxygenase, beta chain: EHF36_01700, EHF36_13170.
4-Hydroxybenzoate <=> 3,4-Dihydroxybenzoate. 4-Hydroxybenzoate + Oxygen + NADPH + H+ <=> 3,4-Dihydroxybenzoate + NADP+ + H2O (R01298, EC 1.14.13.2). Catalysed by p-hydroxybenzoate 3-monooxygenase: pobA (EHF36_11925), pobA (EHF36_12475).
2-Polyprenyl-6-methoxyphenol <=> 2-Polyprenyl-6-methoxy-1,4-benzoquinone. 2-Polyprenyl-6-methoxyphenol + Oxygen <=> 2-Polyprenyl-6-methoxy-1,4-benzoquinone + H2O (R08773, EC 1.14.13.-). Catalysed by 2-octaprenyl-6-methoxyphenol hydroxylase: EHF36_03645.
2-Polyprenyl-6-methoxy-1,4-benzoquinone <=> 2-Polyprenyl-3-methyl-6-methoxy-1,4-benzoquinone. 2-Polyprenyl-6-methoxy-1,4-benzoquinone + S-Adenosyl-L-methionine <=> 2-Polyprenyl-3-methyl-6-methoxy-1,4-benzoquinone + S-Adenosyl-L-homocysteine (R08774). Catalysed by demethylmenaquinone methyltransferase / 2-methoxy-6-polyprenyl-1,4-benzoquinol methylase: ubiE.
Links Ubiquinol and Ubiquinone. 2 Ubiquinol + Oxygen + 4 H+ <=> 2 Ubiquinone + 2 H2O + 4 H+ (R11325, EC 7.1.1.7). Catalysed by cytochrome bd ubiquinol oxidase subunit I: EHF36_02965, EHF36_05790, EHF36_09505, EHF36_14985; cytochrome bd ubiquinol oxidase subunit II: EHF36_02970, cydB (EHF36_05795), cydB (EHF36_14980).
Links Ubiquinol and Ubiquinone. 2 Ubiquinol + Oxygen + 8 H+ <=> 2 Ubiquinone + 2 H2O + 8 H+ (R11335, EC 7.1.1.3). Catalysed by cytochrome o ubiquinol oxidase subunit II: cyoA (EHF36_00755), cyoA (EHF36_15415); cytochrome o ubiquinol oxidase subunit I: cyoB (EHF36_00760), cyoB (EHF36_15420).
Carboxynorspermidine <=> Norspermidine. Carboxynorspermidine <=> Norspermidine + CO2 (R09082, EC 4.1.1.96). Catalysed by carboxynorspermidine decarboxylase: EHF36_11620.
meso-2,6-Diaminoheptanedioate <=> UDP-N-acetylmuramoyl-L-alanyl-gamma-D-glutamyl-meso-2,6-diaminopimelate. ATP + UDP-N-acetylmuramoyl-L-alanyl-D-glutamate + meso-2,6-Diaminoheptanedioate <=> ADP + Orthophosphate + UDP-N-acetylmuramoyl-L-alanyl-gamma-D-glutamyl-meso-2,6-diaminopimelate (R02788, EC 6.3.2.13). Catalysed by MurE/MurF fusion protein: murF (EHF36_02470).
UDP-N-acetylmuramoyl-L-alanyl-gamma-D-glutamyl-meso-2,6-diaminopimelate <=> UDP-N-acetylmuramoyl-L-alanyl-D-glutamyl-6-carboxy-L-lysyl-D-alanyl-D-alanine. ATP + UDP-N-acetylmuramoyl-L-alanyl-gamma-D-glutamyl-meso-2,6-diaminopimelate + D-Alanyl-D-alanine <=> ADP + Orthophosphate + UDP-N-acetylmuramoyl-L-alanyl-D-glutamyl-6-carboxy-L-lysyl-D-alanyl-D-alanine (R04617, EC 6.3.2.10). Catalysed by UDP-N-acetylmuramoyl-tripeptide--D-alanyl-D-alanine ligase: EHF36_10030; MurE/MurF fusion protein: murF.
UDP-N-acetylmuramoyl-L-alanyl-D-glutamyl-6-carboxy-L-lysyl-D-alanyl-D-alanine <=> Undecaprenyl-diphospho-N-acetylmuramoyl-L-alanyl-D-glutamyl-meso-2,6-diaminopimeloyl-D-alanyl-D-alanine. UDP-N-acetylmuramoyl-L-alanyl-D-glutamyl-6-carboxy-L-lysyl-D-alanyl-D-alanine + di-trans,poly-cis-Undecaprenyl phosphate <=> UMP + Undecaprenyl-diphospho-N-acetylmuramoyl-L-alanyl-D-glutamyl-meso-2,6-diaminopimeloyl-D-alanyl-D-alanine (R05630, EC 2.7.8.13). Catalysed by phospho-N-acetylmuramoyl-pentapeptide-transferase: EHF36_02475.
Undecaprenyl-diphospho-N-acetylmuramoyl-L-alanyl-D-glutamyl-meso-2,6-diaminopimeloyl-D-alanyl-D-alanine <=> Undecaprenyl-diphospho-N-acetylmuramoyl-(N-acetylglucosamine)-L-alanyl-D-glutamyl-meso-2,6-diaminopimeloyl-D-alanyl-D-alanine. Undecaprenyl-diphospho-N-acetylmuramoyl-L-alanyl-D-glutamyl-meso-2,6-diaminopimeloyl-D-alanyl-D-alanine + UDP-N-acetyl-alpha-D-glucosamine <=> Undecaprenyl-diphospho-N-acetylmuramoyl-(N-acetylglucosamine)-L-alanyl-D-glutamyl-meso-2,6-diaminopimeloyl-D-alanyl-D-alanine + UDP (R05032, EC 2.4.1.227). Catalysed by UDP-N-acetylglucosamine--N-acetylmuramyl-(pentapeptide) pyrophosphoryl-undecaprenol N-acetylglucosamine transferase: murG (EHF36_02490).
5-Dehydro-4-deoxy-D-glucarate <=> 2,5-Dioxopentanoate. 5-Dehydro-4-deoxy-D-glucarate <=> 2,5-Dioxopentanoate + H2O + CO2 (R02279, EC 4.2.1.41). Catalysed by 5-dehydro-4-deoxyglucarate dehydratase: kdgD (EHF36_03215).
Indolepyruvate <=> Indole-3-acetaldehyde. Indolepyruvate <=> Indole-3-acetaldehyde + CO2 (R01974, EC 4.1.1.74). Catalysed by indolepyruvate decarboxylase: EHF36_08290.
(Indol-3-yl)acetamide <=> Indole-3-acetate. (Indol-3-yl)acetamide + H2O <=> Indole-3-acetate + Ammonia (R03096, EC 3.5.1.4). Catalysed by amidase: EHF36_13850, EHF36_15760.
3-Indoleacetonitrile <=> Indole-3-acetate. 3-Indoleacetonitrile + 2 H2O <=> Indole-3-acetate + Ammonia (R03093, EC 3.5.5.1). Catalysed by nitrilase: EHF36_09760.
4-Hydroxybenzoyl-CoA <=> 4-Hydroxybenzoate. 4-Hydroxybenzoyl-CoA + H2O <=> 4-Hydroxybenzoate + CoA (R01301, EC 3.1.2.23). Catalysed by 4-hydroxybenzoyl-CoA thioesterase: EHF36_09780.
Phenylacetyl-CoA <=> Phenylacetic acid. Phenylacetyl-CoA + H2O <=> Phenylacetic acid + CoA (R09840, EC 3.1.2.-). Catalysed by acyl-CoA thioesterase: paaI (EHF36_03860).
3,4-Dihydroxyphenylacetaldehyde <=> 3,4-Dihydroxyphenylacetate. 3,4-Dihydroxyphenylacetaldehyde + NAD+ + H2O <=> 3,4-Dihydroxyphenylacetate + NADH + H+ (R03300, EC 1.2.1.39). Catalysed by phenylacetaldehyde dehydrogenase: EHF36_00670, EHF36_15885.
Formylanthranilate <=> Anthranilate. Formylanthranilate + H2O <=> Formate + Anthranilate (R00988, EC 3.5.1.9). Catalysed by arylformamidase: EHF36_12685, EHF36_16335.
3-Hydroxyanthranilate <=> Cinnavalininate. 2 3-Hydroxyanthranilate + 4 Oxygen <=> Cinnavalininate + 2 Superoxide + 2 Hydrogen peroxide + 2 H+ (R02670, EC 1.11.1.6). Catalysed by catalase: EHF36_08910.
Nicotinate D-ribonucleotide <=> Nicotinate. Nicotinate D-ribonucleotide + Diphosphate + ADP + Orthophosphate <=> Nicotinate + 5-Phospho-alpha-D-ribose 1-diphosphate + ATP + H2O + H+ (R01724, EC 6.3.4.21). Catalysed by nicotinate phosphoribosyltransferase: pncB (EHF36_13930).
Nicotinate D-ribonucleotide <=> Nicotinate D-ribonucleoside. Nicotinate D-ribonucleotide + H2O <=> Nicotinate D-ribonucleoside + Orthophosphate (R03346, EC 3.1.3.5). Catalysed by 5'/3'-nucleotidase: EHF36_00410, surE; 5'-nucleotidase / UDP-sugar diphosphatase: EHF36_04235.
NAD+ <=> NADP+. ATP + NAD+ <=> ADP + NADP+ (R00104, EC 2.7.1.23). Catalysed by NAD+ kinase: EHF36_04760.
dGDP <=> dGMP. ATP + dGMP <=> ADP + dGDP (R02090, EC 2.7.4.8). Catalysed by guanylate kinase: EHF36_08940.
dCDP <=> dCMP. ATP + dCMP <=> ADP + dCDP (R01665, EC 2.7.4.25). Catalysed by CMP/dCMP kinase: EHF36_12630.
L-Alanine <=> D-Alanine (R00401, EC 5.1.1.1). Catalysed by alanine racemase: alr (EHF36_02915).
2,3-Dihydroxytoluene <=> 2-Hydroxy-6-keto-2,4-heptadienoate. 2,3-Dihydroxytoluene + Oxygen <=> 2-Hydroxy-6-keto-2,4-heptadienoate (R04089, EC 1.13.11.2). Catalysed by catechol 2,3-dioxygenase: EHF36_04915.
4-Guanidinobutanamide <=> 4-Guanidinobutanoate. 4-Guanidinobutanamide + H2O <=> 4-Guanidinobutanoate + Ammonia (R03180, EC 3.5.1.4). Catalysed by amidase: EHF36_13850, EHF36_15760.
L-Arginine <=> D-Arginine (R00567, EC 5.1.1.10). Catalysed by amino-acid racemase: EHF36_12245, EHF36_13325.
D-Arginine <=> 5-Guanidino-2-oxopentanoate. D-Arginine + 2-Oxo acid <=> 5-Guanidino-2-oxopentanoate + D-Amino acid (R02924, EC 2.6.1.21). Catalysed by D-alanine transaminase: EHF36_15960.
Indole <=> L-Tryptophan. L-Serine + Indole <=> L-Tryptophan + H2O (R00674, EC 4.2.1.20). Catalysed by tryptophan synthase alpha chain: EHF36_13890, EHF36_14845; tryptophan synthase beta chain: trpB.
3-Dehydroshikimate <=> Shikimate. Shikimate + PQQ <=> 3-Dehydroshikimate + PQQH2 (R02415, EC 1.1.5.8). Catalysed by quinate dehydrogenase (quinone): EHF36_03600, EHF36_04110.
3-Dehydroshikimate <=> Shikimate. Shikimate + NAD+ <=> 3-Dehydroshikimate + NADH + H+ (R06847, EC 1.1.1.24). Catalysed by quinate/shikimate dehydrogenase (NAD+): EHF36_02780.
Pyridoxal phosphate <=> Pyridoxamine phosphate. Pyridoxamine phosphate + H2O + Oxygen <=> Pyridoxal phosphate + Ammonia + Hydrogen peroxide (R00277, EC 1.4.3.5). Catalysed by pyridoxamine 5'-phosphate oxidase: pdxH.
Pyridoxamine phosphate <=> Pyridoxamine. ATP + Pyridoxamine <=> ADP + Pyridoxamine phosphate (R02493, EC 2.7.1.35). Catalysed by pyridoxine kinase: EHF36_14850, EHF36_15260.
D-Glucono-1,5-lactone <=> beta-D-Glucose. beta-D-Glucose + NAD+ <=> D-Glucono-1,5-lactone + NADH + H+ (R01520, EC 1.1.1.47). Catalysed by glucose 1-dehydrogenase: EHF36_02605.
D-Glucono-1,5-lactone <=> beta-D-Glucose. beta-D-Glucose + NADP+ <=> D-Glucono-1,5-lactone + NADPH + H+ (R01521, EC 1.1.1.47). Catalysed by glucose 1-dehydrogenase: EHF36_02605.
Tryptamine <=> Indole-3-acetaldehyde. Tryptamine + H2O + Oxygen <=> Indole-3-acetaldehyde + Ammonia + Hydrogen peroxide (R02173, EC 1.4.3.4). Catalysed by monoamine oxidase: EHF36_15400.
dTTP <=> dTMP. dTTP + H2O <=> dTMP + Diphosphate (R11323, EC 3.6.1.-). Catalysed by nucleoside triphosphate pyrophosphatase: EHF36_04970.
Thymidine <=> dTMP. dTMP + H2O <=> Thymidine + Orthophosphate (R01569, EC 3.1.3.5). Catalysed by 5'/3'-nucleotidase: EHF36_00410, surE; 5'-nucleotidase / UDP-sugar diphosphatase: EHF36_04235.
Toluene <=> o-Cresol. Toluene + Oxygen + NADH + H+ <=> o-Cresol + NAD+ + H2O (R03560, EC 1.14.13.243). Catalysed by phenol/toluene 2-monooxygenase (NADH) P3/A3: EHF36_04935; phenol/toluene 2-monooxygenase (NADH) P1/A1: EHF36_04945; phenol/toluene 2-monooxygenase (NADH) P2/A2: EHF36_04940; phenol/toluene 2-monooxygenase (NADH) P4/A4: EHF36_04930; phenol/toluene 2-monooxygenase (NADH) P5/A5: EHF36_04925; phenol/toluene 2-monooxygenase (NADH) P0/A0: EHF36_04950.
o-Cresol <=> 2,3-Dihydroxytoluene. o-Cresol + Oxygen + NADH + H+ <=> 2,3-Dihydroxytoluene + NAD+ + H2O (R03608, EC 1.14.13.243). Catalysed by phenol/toluene 2-monooxygenase (NADH) P3/A3: EHF36_04935; phenol/toluene 2-monooxygenase (NADH) P1/A1: EHF36_04945; phenol/toluene 2-monooxygenase (NADH) P2/A2: EHF36_04940; phenol/toluene 2-monooxygenase (NADH) P4/A4: EHF36_04930; phenol/toluene 2-monooxygenase (NADH) P5/A5: EHF36_04925; phenol/toluene 2-monooxygenase (NADH) P0/A0: EHF36_04950.
7,8-Diaminononanoate <=> 8-Amino-7-(carboxyamino)nonanoate. 7,8-Diaminononanoate + CO2 <=> 8-Amino-7-(carboxyamino)nonanoate (R12933, EC 6.3.3.3). Catalysed by dethiobiotin synthetase: bioD.
3-Hydroxypimeloyl-CoA <=> 3-Oxopimeloyl-CoA. 3-Hydroxypimeloyl-CoA + NAD+ <=> 3-Oxopimeloyl-CoA + NADH + H+ (R05305, EC 1.1.1.35). Catalysed by 3-hydroxyacyl-CoA dehydrogenase / enoyl-CoA hydratase / 3-hydroxybutyryl-CoA epimerase: EHF36_02285; 3-hydroxyacyl-CoA dehydrogenase: EHF36_02295, EHF36_03900, EHF36_12115, EHF36_13515.
3-Oxopimeloyl-CoA <=> Glutaryl-CoA. 3-Oxopimeloyl-CoA + CoA <=> Glutaryl-CoA + Acetyl-CoA (R05586, EC 2.3.1.16). Catalysed by acetyl-CoA acyltransferase: EHF36_02300, EHF36_07015, EHF36_12110.
Biotin <=> Biotinyl-5'-AMP. ATP + Biotin <=> Diphosphate + Biotinyl-5'-AMP (R01074, EC 6.3.4.15). Catalysed by BirA family transcriptional regulator, biotin operon repressor / biotin---[acetyl-CoA-carboxylase] ligase: EHF36_15975.
Biotinyl-5'-AMP <=> Holo-[carboxylase]. Biotinyl-5'-AMP + Apo-[carboxylase] <=> AMP + Holo-[carboxylase] (R05145, EC 6.3.4.15). Catalysed by BirA family transcriptional regulator, biotin operon repressor / biotin---[acetyl-CoA-carboxylase] ligase: EHF36_15975.
Urea <=> Urea-1-carboxylate. ATP + Urea + HCO3- <=> ADP + Orthophosphate + Urea-1-carboxylate (R00774, EC 6.3.4.6). Catalysed by urea/guanidine carboxylase: uca (EHF36_12855).
Urea-1-carboxylate <=> CO2. Urea-1-carboxylate + H2O <=> 2 CO2 + 2 Ammonia (R00005, EC 3.5.1.54). Catalysed by allophanate hydrolase: atzF (EHF36_12860).
HCO3- <=> CO2. HCO3- + H+ <=> CO2 + H2O (R10092, EC 4.2.1.1). Catalysed by carbonic anhydrase: EHF36_02995.
Tetrahydrobiopterin <=> 7,8-Dihydrobiopterin. Tetrahydrobiopterin + NADP+ <=> 7,8-Dihydrobiopterin + NADPH + H+ (R11765, EC 1.5.1.3). Catalysed by dihydrofolate reductase: EHF36_14575.
L-Ornithine <=> L-Proline. L-Ornithine <=> L-Proline + Ammonia (R00671, EC 4.3.1.12). Catalysed by ornithine cyclodeaminase: EHF36_08020.
O-Acetyl-L-serine <=> S-Sulfo-L-cysteine. O-Acetyl-L-serine + Thiosulfate <=> S-Sulfo-L-cysteine + Acetate (R03132, EC 2.5.1.144). Catalysed by S-sulfo-L-cysteine synthase (O-acetyl-L-serine-dependent): cysM (EHF36_13090).
Tyramine <=> 4-Hydroxyphenylacetaldehyde. Tyramine + H2O + Oxygen <=> 4-Hydroxyphenylacetaldehyde + Ammonia + Hydrogen peroxide (R02382, EC 1.4.3.21, 1.4.3.4). Catalysed by monoamine oxidase: EHF36_15400; primary-amine oxidase: EHF36_00665.
1,3-Diaminopropane <=> 3-Aminopropanal. 1,3-Diaminopropane + Oxygen + H2O <=> 3-Aminopropanal + Ammonia + Hydrogen peroxide (R03139, EC 1.4.3.21). Catalysed by primary-amine oxidase: EHF36_00665.
Ectoine <=> 5-Hydroxyectoine. Ectoine + 2-Oxoglutarate + Oxygen <=> 5-Hydroxyectoine + Succinate + CO2 (R08050, EC 1.14.11.55). Catalysed by ectoine hydroxylase: thpD (EHF36_15620).
Reduced FMN <=> FMN. Reduced FMN + NADP+ <=> FMN + NADPH + H+ (R05706, EC 1.5.1.38). Catalysed by FMN reductase: ssuE.
Reduced FMN <=> Prenylated FMNH2. Dimethylallyl phosphate + Reduced FMN <=> Prenylated FMNH2 + Orthophosphate (R11225, EC 2.5.1.129). Catalysed by flavin prenyltransferase: EHF36_00725.
2-Hydroxy-5-carboxymethylmuconate semialdehyde <=> 5-Carboxymethyl-2-hydroxymuconate. 2-Hydroxy-5-carboxymethylmuconate semialdehyde + NADP+ + H2O <=> 5-Carboxymethyl-2-hydroxymuconate + NADPH + H+ (R04419, EC 1.1.1.312). Catalysed by 2-hydroxy-4-carboxymuconate semialdehyde hemiacetal dehydrogenase: EHF36_13165.
2-Hydroxyhepta-2,4-dienedioate <=> 2,4-Dihydroxyhept-2-enedioate. 2-Hydroxyhepta-2,4-dienedioate + H2O <=> 2,4-Dihydroxyhept-2-enedioate (R06897, EC 4.2.1.-). Catalysed by 2-oxo-hept-3-ene-1,7-dioate hydratase: hpaH (EHF36_15870).
2-Oxohept-3-enedioate <=> 2,4-Dihydroxyhept-2-enedioate. 2-Oxohept-3-enedioate + H2O <=> 2,4-Dihydroxyhept-2-enedioate (R04132, EC 4.2.1.-). Catalysed by 2-oxo-hept-3-ene-1,7-dioate hydratase: hpaH.
S-(Hydroxymethyl)glutathione <=> S-Formylglutathione. S-(Hydroxymethyl)glutathione + NAD+ <=> S-Formylglutathione + NADH + H+ (R06983, EC 1.1.1.284). Catalysed by S-(hydroxymethyl)glutathione dehydrogenase / alcohol dehydrogenase: EHF36_02190.
S-Formylglutathione <=> Formate. S-Formylglutathione + H2O <=> Formate + Glutathione (R00527, EC 3.1.2.12). Catalysed by S-formylglutathione hydrolase: fghA (EHF36_11390).
Trimethylamine <=> Trimethylamine N-oxide. Trimethylamine + NADPH + H+ + Oxygen <=> Trimethylamine N-oxide + NADP+ + H2O (R05623, EC 1.14.13.148). Catalysed by trimethylamine monooxygenase: EHF36_10445.
D-Galacturonate <=> D-Galactaro-1,5-lactone. D-Galacturonate + NAD+ <=> D-Galactaro-1,5-lactone + NADH + H+ (R10841, EC 1.1.1.203). Catalysed by uronate dehydrogenase: EHF36_13595.
Dopamine <=> 3,4-Dihydroxyphenylacetaldehyde. Dopamine + H2O + Oxygen <=> 3,4-Dihydroxyphenylacetaldehyde + Ammonia + Hydrogen peroxide (R04300, EC 1.4.3.21, 1.4.3.4). Catalysed by monoamine oxidase: EHF36_15400; primary-amine oxidase: EHF36_00665.
3-Methoxytyramine <=> 3-Methoxy-4-hydroxyphenylacetaldehyde. 3-Methoxytyramine + H2O + Oxygen <=> 3-Methoxy-4-hydroxyphenylacetaldehyde + Hydrogen peroxide + Ammonia (R04890, EC 1.4.3.4). Catalysed by monoamine oxidase: EHF36_15400.
5-Oxoproline <=> L-Glutamate. ATP + 5-Oxoproline + 2 H2O <=> ADP + Orthophosphate + L-Glutamate (R00251, EC 3.5.2.9). Catalysed by 5-oxoprolinase (ATP-hydrolysing) subunit A: pxpA (EHF36_00630), EHF36_05165.
Propanoate <=> Propanoyl-CoA. ATP + Propanoate + CoA <=> ADP + Orthophosphate + Propanoyl-CoA (R00920, EC 6.2.1.13). Catalysed by acetate---CoA ligase (ADP-forming): EHF36_03775.
Propanoate <=> Propanoyl-CoA. ATP + Propanoate + CoA <=> AMP + Diphosphate + Propanoyl-CoA (R00925, EC 6.2.1.1). Catalysed by acetyl-CoA synthetase: acs, EHF36_13385.
Propanoate <=> Propanoyl-CoA. Acetyl-CoA + Propanoate <=> Acetate + Propanoyl-CoA (R00928, EC 2.8.3.1). Catalysed by propionate CoA-transferase: EHF36_07010.
